One subsystem of Path2Models BMID000000142549, a genome-scale metabolic model of Streptococcus parasanguinis FW213: 61 reactions and 44 genes.
The model assigns no subsystems; reactions are grouped by the KEGG pathway of their KEGG reaction, so a group may be only a fragment of its pathway. Arrows are two-way because the pipeline did not curate directions.

1. ATP:UMP phosphotransferase, EC 2.7.4.14, 2.7.4.22, 2.7.4.25, 2.7.4.4
   UDP + ADP ⇌ ATP + UMP(2-)  (intracellular)
   Genes: Spaf_1517 or Spaf_0838
   KEGG R00158

2. UMP:diphosphate phospho-alpha-D-ribosyltransferase, EC 2.4.2.9
   uracil + 5-phosphoribosyl diphosphate ⇌ diphosphate(3-) + UMP(2-)  (intracellular)
   Genes: Spaf_1180 or Spaf_1546
   KEGG R00966

3. Orotidine-5'-phosphate:diphosphate phospho-alpha-D-ribosyl-transferase, EC 2.4.2.10
   orotate + 5-phosphoribosyl diphosphate ⇌ diphosphate(3-) + orotidine 5'-phosphate(3-)  (intracellular)
   Genes: Spaf_0954
   KEGG R01870

4. orotidine-5'-phosphate carboxy-lyase (UMP-forming), EC 4.1.1.23
   H(+) + orotidine 5'-phosphate(3-) ⇌ CO(2) + UMP(2-)  (intracellular)
   Genes: Spaf_0953
   KEGG R00965

5. ATP:uridine 5'-phosphotransferase, EC 2.7.1.48
   H(+) + ADP + UMP(2-) ⇌ uridine + ATP  (intracellular)
   Genes: Spaf_1343
   KEGG R00964

6. UTP:uridine 5'-phosphotransferase, EC 2.7.1.48
   2 H(+) + UDP + UMP(2-) ⇌ UTP (3-) + uridine  (intracellular)
   Genes: Spaf_1343
   KEGG R00967

7. GTP:uridine 5'-phosphotransferase, EC 2.7.1.48
   H(+) + uridine + GTP ⇌ H(+) + GDP(2-) + UMP(2-)  (intracellular)
   Genes: Spaf_1343
   KEGG R00968

8. GTP:cytidine 5'-phosphotransferase, EC 2.7.1.-, 2.7.1.48
   H(+) + cytidine + GTP ⇌ H(+) + GDP(2-) + CMP  (intracellular)
   Genes: Spaf_1343
   KEGG R00517

9. ITP:uridine 5'-phosphotransferase, EC 2.7.1.48
   2 H(+) + UMP(2-) + IDP ⇌ uridine + ITP(3-)  (intracellular)
   Genes: Spaf_1343
   KEGG R00970

10. ITP:cytidine 5'-phosphotransferase, EC 2.7.1.48
   2 H(+) + CMP + IDP ⇌ cytidine + ITP(3-)  (intracellular)
   Genes: Spaf_1343
   KEGG R00962

11. ATP:cytidine 5'-phosphotransferase, EC 2.7.1.-, 2.7.1.48, 2.7.1.76
   H(+) + CMP + ADP ⇌ ATP + cytidine  (intracellular)
   Genes: Spaf_1343
   KEGG R00513

12. UTP:cytidine 5'-phosphotransferase, EC 2.7.1.48
   2 H(+) + UDP + CMP ⇌ UTP (3-) + cytidine  (intracellular)
   Genes: Spaf_1343
   KEGG R00516

13. dATP:cytidine 5'-phosphotransferase, EC 2.7.1.48
   H(+) + CMP + dADP ⇌ dATP + cytidine  (intracellular)
   Genes: Spaf_1343
   KEGG R01548

14. dGTP:cytidine 5'-phosphotransferase, EC 2.7.1.48
   2 H(+) + CMP + dGDP ⇌ cytidine + dGTP(3-)  (intracellular)
   Genes: Spaf_1343
   KEGG R02091

15. dTTP:cytidine 5'-phosphotransferase, EC 2.7.1.48
   2 H(+) + dTDP + CMP ⇌ cytidine + dTTP(3-)  (intracellular)
   Genes: Spaf_1343
   KEGG R02096

16. dCTP:cytidine 5'-phosphotransferase, EC 2.7.1.48
   2 H(+) + CMP + dCDP ⇌ cytidine + dCTP(3-)  (intracellular)
   Genes: Spaf_1343
   KEGG R02371

17. dUTP:cytidine 5'-phosphotransferase, EC 2.7.1.48
   2 H(+) + CMP + dUDP ⇌ cytidine + dUTP(3-)  (intracellular)
   Genes: Spaf_1343
   KEGG R02372

18. Cytidine-5'-monophosphate phosphohydrolase, EC 3.1.3.1, 3.1.3.2, 3.1.3.5
   H2O + CMP ⇌ cytidine + phosphate  (intracellular)
   Genes: Spaf_1712
   KEGG R00511

19. Cytidine aminohydrolase, EC 3.5.4.5
   H(+) + H2O + cytidine ⇌ NH4(+) + uridine  (intracellular)
   Genes: Spaf_1220
   KEGG R01878

20. UTP:ammonia ligase (ADP-forming), EC 6.3.4.2
   2 H(+) + CTP(3-) + ADP + phosphate ⇌ UTP (3-) + NH4(+) + ATP  (intracellular)
   Genes: Spaf_0480
   KEGG R00571

21. dCMP aminohydrolase, EC 3.5.4.12, 3.5.4.14
   H(+) + H2O + dCMP(2-) ⇌ NH4(+) + dUMP  (intracellular)
   Genes: Spaf_0842
   KEGG R01663

22. dUTP nucleotidohydrolase, EC 3.6.1.19, 3.6.1.23
   H2O + dUTP(3-) ⇌ H(+) + diphosphate(3-) + dUMP  (intracellular)
   Genes: Spaf_1947 or Spaf_1591
   KEGG R02100

23. ATP:dUMP phosphotransferase, EC 2.7.4.14, 2.7.4.22, 2.7.4.25, 2.7.4.4, 2.7.4.9, 2.7.4.-
   dUDP + ADP ⇌ dUMP + ATP  (intracellular)
   Genes: Spaf_1536
   KEGG R02098

24. ATP:deoxyuridine 5'-phosphotransferase, EC 2.7.1.21, 2.7.1.76
   H(+) + dUMP + ADP ⇌ ATP + 2'-deoxyuridine  (intracellular)
   Genes: Spaf_1029
   KEGG R02099

25. Deoxycytidine aminohydrolase, EC 3.5.4.14, 3.5.4.5
   H(+) + H2O + 2'-deoxycytidine ⇌ NH4(+) + 2'-deoxyuridine  (intracellular)
   Genes: Spaf_1220
   KEGG R02485

26. deoxyuridine:orthophosphate 2-deoxy-D-ribosyltransferase, EC 2.4.2.1, 2.4.2.2, 2.4.2.23, 2.4.2.4
   2'-deoxyuridine + phosphate ⇌ uracil + 2-deoxy-alpha-D-ribose 1-phosphate(2-)  (intracellular)
   Genes: Spaf_0942 or Spaf_0945
   KEGG R02484

27. 5,10-Methylenetetrahydrofolate:dUMP C-methyltransferase, EC 2.1.1.45
   (6R)-5,10-methylenetetrahydrofolate + dUMP ⇌ dTMP + dihydrofolate(2-)  (intracellular)
   Genes: Spaf_1148
   KEGG R02101

28. ATP:dTMP phosphotransferase, EC 2.7.4.12, 2.7.4.9
   dTDP + ADP ⇌ dTMP + ATP  (intracellular)
   Genes: Spaf_1536
   KEGG R02094

29. Thymidylate 5'-phosphohydrolase, EC 3.1.3.35, 3.1.3.5
   H2O + dTMP ⇌ thymidine + phosphate  (intracellular)
   Genes: Spaf_1712
   KEGG R01569

30. ATP:thymidine 5'-phosphotransferase, EC 2.7.1.21
   H(+) + dTMP + ADP ⇌ ATP + thymidine  (intracellular)
   Genes: Spaf_1029
   KEGG R01567

31. UTP:RNA uridylyltransferase, EC 2.7.7.48, 2.7.7.52, 2.7.7.6
   diphosphate(3-) + A 3'-phosphopolynucleotide ⇌ UTP (3-) + A 3'-phosphopolynucleotide  (intracellular)
   Genes: Spaf_0145 or Spaf_0224 or Spaf_0277 or Spaf_0278 or Spaf_0478
   KEGG R00443

32. polyribonucleotide:phosphate uridylyltransferase, EC 2.7.7.8
   UDP + A 3'-phosphopolynucleotide ⇌ A 3'-phosphopolynucleotide + phosphate  (intracellular)
   Genes: Spaf_0431
   KEGG R00438

33. CTP:RNA cytidylyltransferase (DNA-directed), EC 2.7.7.48, 2.7.7.6
   A 3'-phosphopolynucleotide + CTP(3-) ⇌ diphosphate(3-) + A 3'-phosphopolynucleotide  (intracellular)
   Genes: Spaf_0145 or Spaf_0224 or Spaf_0277 or Spaf_0278 or Spaf_0478
   KEGG R00442

34. polyribonucleotide:phosphate cytidylyltransferase, EC 2.7.7.8
   CDP + A 3'-phosphopolynucleotide ⇌ A 3'-phosphopolynucleotide + phosphate  (intracellular)
   Genes: Spaf_0431
   KEGG R00440

35. Deoxycytidine triphosphate:DNA deoxynucleotidyltransferase (DNA-directed), EC 2.7.7.7
   diphosphate(3-) + DNA ⇌ dCTP(3-) + DNA  (intracellular)
   Genes: Spaf_0002 or Spaf_0114 or Spaf_0407 or Spaf_0707 or Spaf_0781 or Spaf_1339 or Spaf_1535 or Spaf_1835
   KEGG R00377

36. dCTP:uridine 5'-phosphotransferase, EC 2.7.1.48
   2 H(+) + dCDP + UMP(2-) ⇌ uridine + dCTP(3-)  (intracellular)
   Genes: Spaf_1343
   KEGG R02327

37. 2'-Deoxyuridine 5'-triphosphate:oxydized-thioredoxin 2'-oxidoreductase, EC 1.17.4.2
   thioredoxin + CTP(3-) ⇌ thioredoxin disulfide + H2O + dCTP(3-)  (intracellular)
   Genes: Spaf_2020
   KEGG R02022

38. 2'-Deoxyuridine 5'-diphosphate:oxidized-thioredoxin 2'-oxidoreductase, EC 1.17.4.1
   thioredoxin + UDP ⇌ thioredoxin disulfide + H2O + dUDP  (intracellular)
   Genes: Spaf_0730 or Spaf_0731
   KEGG R02018

39. dUTP:uridine 5'-phosphotransferase, EC 2.7.1.48
   2 H(+) + dUDP + UMP(2-) ⇌ uridine + dUTP(3-)  (intracellular)
   Genes: Spaf_1343
   KEGG R02332

40. 2'-Deoxyuridine 5'-triphosphate:oxydized-thioredoxin 2'-oxidoreductase, EC 1.17.4.2
   thioredoxin disulfide + H2O + dUTP(3-) ⇌ UTP (3-) + thioredoxin  (intracellular)
   Genes: Spaf_2020
   KEGG R02023

41. NADPH:oxidized-thioredoxin oxidoreductase, EC 1.6.4.5, 1.8.1.9
   H(+) + thioredoxin disulfide + NADPH ⇌ thioredoxin + NADP(+)  (intracellular)
   Genes: Spaf_0208 or Spaf_0772
   KEGG R02016

42. 2'-Deoxycytidine diphosphate:oxidized-thioredoxin 2'-oxidoreductase, EC 1.17.4.1
   thioredoxin + CDP ⇌ thioredoxin disulfide + H2O + dCDP  (intracellular)
   Genes: Spaf_0730 or Spaf_0731
   KEGG R02024

43. ATP:dCMP phosphotransferase, EC 2.7.4.14, 2.7.4.25, 2.7.4.-
   dCDP + ADP ⇌ dCMP(2-) + ATP  (intracellular)
   Genes: Spaf_0838
   KEGG R01665

44. 2'-Deoxycytidine 5'-monophosphate phosphohydrolase, EC 3.1.3.-, 3.1.3.5
   H2O + dCMP(2-) ⇌ 2'-deoxycytidine + phosphate  (intracellular)
   Genes: Spaf_1712
   KEGG R01664

45. dCDP nucleotidohydrolase, EC 3.6.1.12, 3.6.1.15, 3.6.1.19, 3.6.1.6, 3.6.1.9
   H2O + dCDP ⇌ H(+) + dCMP(2-) + phosphate  (intracellular)
   Genes: Spaf_0838
   KEGG R01667

46. UTP:L-glutamine amido-ligase (ADP-forming), EC 6.3.4.2
   2 H(+) + CTP(3-) + ADP + L-glutamate + phosphate ⇌ UTP (3-) + H2O + ATP + L-glutamine zwitterion  (intracellular)
   Genes: Spaf_0480
   KEGG R00573

47. hydrogen-carbonate:L-glutamine amido-ligase (ADP-forming, carbamate-phosphorylating), EC 6.3.5.5
   H2O + 2 ATP + L-glutamine zwitterion + bicarbonate ⇌ 2 H(+) + carbamoyl phosphate(2-) + 2 ADP + L-glutamate + phosphate  (intracellular)
   Genes: Spaf_1176 or Spaf_1177
   KEGG R00575

48. carbamoyl-phosphate:L-aspartate carbamoyltransferase, EC 2.1.3.2
   H(+) + N-carbamoyl-L-aspartate(2-) + phosphate ⇌ carbamoyl phosphate(2-) + L-aspartate(1-)  (intracellular)
   Genes: Spaf_1178
   KEGG R01397

49. Uridine triphosphate pyrophosphohydrolase, EC 3.1.3.31, 3.1.4.1, 3.6.1.19, 3.6.1.23, 3.6.1.8, 3.6.1.9
   H(+) + diphosphate(3-) + UMP(2-) ⇌ UTP (3-) + H2O  (intracellular)
   Genes: Spaf_1591
   KEGG R00662

50. dATP:uridine 5'-phosphotransferase, EC 2.7.1.48
   H(+) + dADP + UMP(2-) ⇌ dATP + uridine  (intracellular)
   Genes: Spaf_1343
   KEGG R01549

51. dGTP:uridine 5'-phosphotransferase, EC 2.7.1.48
   2 H(+) + dGDP + UMP(2-) ⇌ uridine + dGTP(3-)  (intracellular)
   Genes: Spaf_1343
   KEGG R01880

52. dTTP:uridine 5'-phosphotransferase, EC 2.7.1.48
   2 H(+) + dTDP + UMP(2-) ⇌ uridine + dTTP(3-)  (intracellular)
   Genes: Spaf_1343
   KEGG R02097

53. deoxythymidine triphosphate:DNA deoxynucleotidyltransferase (DNA-directed), EC 2.7.7.7
   diphosphate(3-) + DNA ⇌ dTTP(3-) + DNA  (intracellular)
   Genes: Spaf_0002 or Spaf_0114 or Spaf_0407 or Spaf_0707 or Spaf_0781 or Spaf_1339 or Spaf_1535 or Spaf_1835
   KEGG R00378

54. Uridine 5'-monophosphate phosphohydrolase, EC 3.1.3.1, 3.1.3.2, 3.1.3.25, 3.1.3.31, 3.1.3.5, 3.1.4.16
   H2O + UMP(2-) ⇌ uridine + phosphate  (intracellular)
   Genes: Spaf_1712
   KEGG R00963

55. Cytidine:orthophosphate alpha-D-ribosyltransferase, EC 2.4.2.2
   cytidine + phosphate ⇌ alpha-D-ribose 1-phosphate(2-) + cytosine  (intracellular)
   Genes: Spaf_1222
   KEGG R02296

56. Cytidine ribohydrolase, EC 3.2.2.1, 3.2.2.3, 3.2.2.8
   H2O + cytidine ⇌ beta-D-ribose + cytosine  (intracellular)
   Genes: Spaf_1222
   KEGG R02137

57. (S)-dihydroorotate:fumarate oxidoreductase, EC 1.3.98.1
   orotate + succinate(2-) ⇌ (S)-dihydroorotate + fumarate(2-)  (intracellular)
   Genes: Spaf_0952 or Spaf_1800
   KEGG R01867

58. (S)-dihydroorotate amidohydrolase, EC 3.5.2.3
   H2O + (S)-dihydroorotate ⇌ H(+) + N-carbamoyl-L-aspartate(2-)  (intracellular)
   Genes: Spaf_0958
   KEGG R01993

59. (S)-dihydroorotate:quinone oxidoreductase, EC 1.3.5.2
   orotate + a quinol ⇌ a quinone + (S)-dihydroorotate  (intracellular)
   Genes: Spaf_0952 or Spaf_1800
   KEGG R01868

60. (S)-dihydroorotate:NAD+ oxidoreductase, EC 1.3.1.14, 1.3.3.2, 1.3.99.11
   H(+) + NADH(2-) + orotate ⇌ (S)-dihydroorotate + NAD(+)  (intracellular)
   Genes: Spaf_0952 or Spaf_1800
   KEGG R01869

61. ATP:CMP phosphotransferase, EC 2.7.4.14, 2.7.4.25, 2.7.4.3
   CDP + ADP ⇌ ATP + CMP  (intracellular)
   Genes: Spaf_0838
   KEGG R00512

Subsystem: Pyrimidine metabolism